Starch and sucrose metabolism in an organism or community that the file does not name
Subsystem of 1496.5981.PATRIC.KEGGprot.bhi (csbl/cdifficile_diet_interactions), a genome-scale metabolic model of an organism or community that the file does not name. It holds 15 reactions and 30 genes.
The model file names no subsystems; reactions are grouped by the subsystem or pathway that their identifiers have in BiGG, VMH, KEGG or MetaCyc, so a group may be only a fragment of its pathway.
Identifiers like cdc:CD196_1725 are KEGG genes, often of other species, which seem to stand in for this genome's matching genes.

1. R06088 (rxn28256_c), EC 3.2.1.20, 3.2.1.26, 3.2.1.48
   Sucrose + H2O <=> ALPHA-D-GLUCOSE + FRUCTOSE  (cytosol)
   Genes: cdc:CD196_1725 or bif:N288_07385

2. maltose glucohydrolase (rxn32595_c), EC 3.2.1.20
   Maltose + H2O <=> 2 ALPHA-D-GLUCOSE  (cytosol)
   Genes: bif:N288_07385

3. Maltose-6'-phosphate 6-phosphoglucohydrolase (rxn15075_c), EC 3.2.1.122
   maltose-6-phosphate + H2O <=> ALPHA-D-GLUCOSE + 6-O-phosphonato-alpha-D-glucopyranose  (cytosol)
   Genes: cdf:CD630_08640 or cdf:CD630_30600 or elp:P12B_c3817 or cdf:CD630_25090

4. Alpha,Alpha-Trehalose-6-Phosphate Phosphoglucohydrolase (rxn15073_c), EC 3.2.1.122
   Trehalose 6-phosphate + H2O <=> ALPHA-D-GLUCOSE + 6-O-phosphonato-alpha-D-glucopyranose  (cytosol)
   Genes: cdf:CD630_08640 or cdf:CD630_30600 or elp:P12B_c3817 or csr:Cspa_c24090 or cdf:CD630_30910 or cdf:CD630_25090

5. Maltose:phosphate 1-beta-D-glucosyltransferase (rxn15222_c), EC 2.4.1.8
   beta-D-Glucose 1-phosphate + ALPHA-D-GLUCOSE => Phosphate + Maltose  (cytosol)
   Genes: cdf:CD630_21880

6. Protein-N(pai)-phosphohistidine:sugar N(pai)-phosphotransferase (rxn15449_c), EC 2.7.1.69
   Maltose + Protein N-pros-phosphohistidine <=> maltose-6-phosphate + Protein histidine  (cytosol)
   Genes: cdf:CD630_30610 or cdf:CD630_31030 or cdc:CD196_2357 or pdc:CDIF630_03341 or cdf:CD630_25100

7. rxn11965 (rxn11965_c), EC 2.7.1.69
   TRHL + Protein N-pros-phosphohistidine <=> Trehalose 6-phosphate + Protein histidine  (cytosol)
   Genes: cpas:Clopa_0496 or cdf:CD630_31030 or cdc:CD196_2357 or pdc:CDIF630_03341 or lali:LA20249_07655

8. R06212 (rxn15604_c), EC 2.7.1.69
   Sucrose + Protein N-pros-phosphohistidine <=> 6-Phosphosucrose + Protein histidine  (cytosol)
   Genes: lam:LA2_02070 or tsg:HLK68_05935 or cac:CA_C0423 or lack:FLP15_11705 or rum:CK1_30570 or arf:AR1Y2_1023

9. Beta-Fructofuranosidase (rxn30018_c), EC 3.2.1.26
   6-Phosphosucrose + H2O <=> D-glucose-6-phosphate + D-Fructose  (cytosol)
   Genes: cdc:CD196_1725

10. Hexokinase (rxn38344_c), EC 2.7.1.1, 2.7.1.4
   ATP + FRUCTOSE <=> ADP + H+ + 6-O-phosphonato-beta-D-fructofuranose  (cytosol)
   Genes: cdc:CD196_1726

11. beta-D-Glucose 1-phosphate 1,6-phosphomutase (rxn01967_c), EC 5.4.2.6
   beta-D-Glucose 1-phosphate <=> beta-D-Glucose 6-phosphate  (cytosol)
   Genes: cbe:Cbei_1772 or cdf:CD630_21890

12. Adenosine Diphosphate Glucose Pyrophosphorylase (rxn19776_c), EC 2.7.7.27
   Glucose-1-phosphate + ATP => ADPglucose + PPi  (cytosol)
   Genes: cdf:CD630_08820 or cdf:CD630_08830

13. D-Glucoside glucohydrolase (rxn06403_c), EC 3.2.1.21
   D-Glucoside + H2O <=> ROH + D-Glucose  (cytosol)
   Genes: now:GBF35_11770

14. Cellobiose Glucohydrolase (rxn33580_c), EC 3.2.1.21
   CELB + H2O <=> 2 beta-D-Glucose  (cytosol)
   Genes: now:GBF35_11770

15. 1,4-alpha-D-Glucan:orthophosphate alpha-D-glucosyltransferase (rxn31426_c), EC 2.4.1.1
   Amylose + Glucose-1-phosphate <=> Starch + Phosphate  (cytosol)
   Genes: theu:HPC62_18380 or pdc:CDIF630_01005